One subsystem of The Consensus Genome-Scale Metabolic Model of Yeast (hongzhonglu/digital_cell_course), a genome-scale metabolic model of Saccharomyces cerevisiae S288C: 3 reactions and 2 genes.

1. squalene epoxidase (NAD), EC 1.14.14.17
   H+ + NADH + oxygen + squalene => (S)-2,3-epoxysqualene + H2O + NAD  (endoplasmic reticulum)
   Genes: ERG1
   Evidence: PMID 10622712

2. squalene epoxidase (NADP), EC 1.14.14.17
   H+ + NADPH + oxygen + squalene => (S)-2,3-epoxysqualene + H2O + NADP(+)  (endoplasmic reticulum)
   Genes: ERG1
   Evidence: PMID 10622712

3. squalene synthase, EC 2.5.1.21
   2 farnesyl diphosphate + H+ + NADPH => 2 diphosphate + NADP(+) + squalene  (cytoplasm)
   Genes: ERG9

Subsystem: Sesquiterpenoid and triterpenoid biosynthesis